Pentose phosphate pathway in Staphylococcus aureus M0235
Subsystem of AGORA2 Staphylococcus aureus M0235, a genome-scale metabolic model of Staphylococcus aureus M0235, version 2.01. It holds 20 reactions and 19 genes.

1. Deoxyribokinase, EC 2.7.1.15
   ATP + 2-deoxy-D-ribose → 2-deoxy-D-ribose 5-phosphate(2-) + ADP + proton  (cytosol)
   Genes: UGI_RS07975
   Rhea 30874; KEGG R02750; MetaNetX MNXR97781

2. 2-Deoxy-D-ribose-5-phosphate acetaldehyde-lyase, EC 4.1.2.4
   2-deoxy-D-ribose 5-phosphate(2-) ⇌ Acetaldehyde + Glyceraldehyde 3-phosphate  (cytosol)
   Genes: UGI_RS17045 or UGI_RS07335
   MetaNetX MNXR50871

3. Transaldolase, EC 2.2.1.2
   Glyceraldehyde 3-phosphate + Sedoheptulose 7-phosphate ⇌ D-Erythrose 4-phosphate + D-Fructose 6-phosphate  (cytosol)
   Genes: 1158517.3.2260_41.peg
   KEGG R01827; MetaNetX MNXR104715

4. Sedoheptulose 1,7-bisphosphate D-glyceraldehyde-3-phosphate-lyase, EC 4.1.2.13
   Sedoheptulose 1,7-bisphosphate ⇌ Dihydroxyacetone phosphate + D-Erythrose 4-phosphate  (cytosol)
   Genes: UGI_RS16985 or UGI_RS06180
   MetaNetX MNXR2186

5. Transketolase, EC 2.2.1.1
   D-Erythrose 4-phosphate + D-xylulose 5-phosphate(2-) ⇌ D-Fructose 6-phosphate + Glyceraldehyde 3-phosphate  (cytosol)
   Genes: 1158517.3.1827_42.peg
   KEGG R01830; MetaNetX MNXR104869

6. Transketolase, EC 2.2.1.1
   alpha-D-Ribose 5-phosphate + D-xylulose 5-phosphate(2-) ⇌ Glyceraldehyde 3-phosphate + Sedoheptulose 7-phosphate  (cytosol)
   Genes: 1158517.3.1827_42.peg
   MetaNetX MNXR104868

7. ATPSedoheptulose 7-phosphate 1-phosphotransferase, EC 2.7.1.11
   ATP + Sedoheptulose 7-phosphate → ADP + proton + Sedoheptulose 1,7-bisphosphate  (cytosol)
   Genes: UGI_RS14810
   MetaNetX MNXR4174

8. 2-Deoxy-D-Ribose 1-Phosphate 1, 5-Phosphomutase Ec:5.4.2.7
   2-Deoxy-D-ribose 1-phosphate ⇌ 2-deoxy-D-ribose 5-phosphate(2-)  (cytosol)
   Genes: UGI_RS07340
   MetaNetX MNXR4396

9. glucose 6-phosphate dehydrogenase
   D-Glucose 6-phosphate + Nicotinamide adenine dinucleotide phosphate → 6-phospho-D-glucono-1,5-lactone + proton + Nicotinamide adenine dinucleotide phosphate - reduced  (cytosol)
   Genes: UGI_RS13880

10. 6-Phosphogluconolactonase, EC 3.1.1.31
   6-phospho-D-glucono-1,5-lactone + Water → 6-Phospho-D-gluconate + proton  (cytosol)
   Genes: 1158517.3.2403_32.peg
   Rhea 12559; KEGG R02035; MetaNetX MNXR102539

11. Phosphogluconate Dehydrogenase, EC 1.1.1.351, 1.1.1.44
   6-Phospho-D-gluconate + Nicotinamide adenine dinucleotide phosphate → Carbon dioxide + Nicotinamide adenine dinucleotide phosphate - reduced + D-ribulose 5-phosphate(2-)  (cytosol)
   Genes: 1158517.3.1998_18.peg
   Rhea 10119; KEGG R01528; MetaNetX MNXR100389

12. Ribulose 5-Phosphate 3-Epimerase, EC 5.1.3.1
   D-ribulose 5-phosphate(2-) ⇌ D-xylulose 5-phosphate(2-)  (cytosol)
   Genes: UGI_RS12485
   KEGG R01529; MetaNetX MNXR104083

13. Ribose-5-Phosphate Isomerase, EC 5.3.1.6
   alpha-D-Ribose 5-phosphate ⇌ D-ribulose 5-phosphate(2-)  (cytosol)
   Genes: UGI_RS04845
   MetaNetX MNXR104084

14. gluconokinase, EC 2.7.1.12
   ATP + D-gluconate → 6-Phospho-D-gluconate + ADP + proton  (cytosol)
   Genes: UGI_RS05675
   Rhea 19436; KEGG R01737; MetaNetX MNXR100390

15. Phosphopentomutase, EC 5.4.2.-, 5.4.2.2, 5.4.2.7
   alpha-D-Ribose 1-phosphate ⇌ alpha-D-Ribose 5-phosphate  (cytosol)
   Genes: UGI_RS07340
   MetaNetX MNXR103115

16. Phosphoribosylpyrophosphate Synthetase, EC 2.7.6.1
   ATP + alpha-D-Ribose 5-phosphate ⇌ AMP + proton + 5-Phospho-alpha-D-ribose 1-diphosphate  (cytosol)
   Genes: UGI_RS08985
   MetaNetX MNXR103215

17. Ribokinase, EC 2.7.1.15
   ATP + D-ribose → ADP + proton + alpha-D-Ribose 5-phosphate  (cytosol)
   Genes: UGI_RS07975
   MetaNetX MNXR103431

18. D-Ribulokinase, EC 2.7.1.47
   ATP + D-ribulose → ADP + proton + D-ribulose 5-phosphate(2-)  (cytosol)
   Genes: UGI_RS09305

19. L-ribulokinase (L-ribulose), EC 2.7.1.16
   ATP + L-Ribulose → ADP + proton + L-Ribulose 5-phosphate  (cytosol)
   Genes: UGI_RS09305
   MetaNetX MNXR5448

20. Xylitol Dehydrogenase (D-Xyulose-Forming), EC 1.1.1.9
   Nicotinamide adenine dinucleotide + xylitol ⇌ proton + Nicotinamide adenine dinucleotide - reduced + D-xylulose  (cytosol)
   Genes: UGI_RS07895 or UGI_RS07915
   MetaNetX MNXR84426

Genes: UGI_RS07975, UGI_RS17045, UGI_RS07335, UGI_RS16985, UGI_RS06180, UGI_RS13880, 1158517.3.1998_18.peg, UGI_RS05675, UGI_RS14810, 1158517.3.2403_32.peg, UGI_RS07340, UGI_RS08985, UGI_RS09305, UGI_RS12485, UGI_RS04845, 1158517.3.2260_41.peg, 1158517.3.1827_42.peg, UGI_RS07895, UGI_RS07915